One subsystem of AGORA2 Shigella flexneri 1485 80, a genome-scale metabolic model of Shigella flexneri 1485 80, version 2.01: 8 reactions and 6 genes.

1. acetyl-CoA C-acyltransferase (butanoyl-CoA) (r), EC 2.3.1.16
   Acetyl-CoA + Butanoyl-CoA <=> 3-Oxohexanoyl-CoA + CoA  (cytosol)
   Genes: (SF148580_RS14390 or SF148580_RS21375) or (SF148580_RS17065 or SF148580_RS21375 or SF148580_RS14390)

2. acetyl-CoA C-acyltransferase (hexanoyl-CoA) (r), EC 2.3.1.16
   Acetyl-CoA + Hexanoyl-CoA (n-C6:0CoA) <=> 3-Oxooctanoyl-CoA + CoA  (cytosol)
   Genes: SF148580_RS14390 or SF148580_RS21375

3. acetyl-CoA C-acyltransferase (octanoyl-CoA) (r), EC 2.3.1.16
   Acetyl-CoA + Octanoyl-CoA (n-C8:0CoA) <=> 3-Oxodecanoyl-CoA + CoA  (cytosol)
   Genes: SF148580_RS21375 or SF148580_RS14390

4. acetyl-CoA C-acyltransferase (decanoyl-CoA) (r), EC 2.3.1.16
   Acetyl-CoA + Decanoyl-CoA (n-C10:0CoA) <=> 3-Oxododecanoyl-CoA + CoA  (cytosol)
   Genes: SF148580_RS21375 or SF148580_RS14390

5. acetyl-CoA C-acyltransferase (dodecanoyl-CoA) (r), EC 2.3.1.16
   Acetyl-CoA + Dodecanoyl-CoA (n-C12:0CoA) <=> 3-Oxotetradecanoyl-CoA + CoA  (cytosol)
   Genes: SF148580_RS14390 or SF148580_RS21375

6. acetyl-CoA C-acyltransferase (tetradecanoyl-CoA) (r), EC 2.3.1.16
   Acetyl-CoA + Tetradecanoyl-CoA (n-C14:0CoA) <=> 3-oxopalmitoyl-CoA(4-) + CoA  (cytosol)
   Genes: SF148580_RS14390 or SF148580_RS21375

7. Acetyl Coenzyme A Acp Transacylase, EC 2.3.1.38
   acyl carrier protein + Acetyl-CoA <=> Acetyl-ACP + CoA  (cytosol)
   Genes: SF148580_RS06360 and SF148580_RS06340

8. Malonyl Coenzyme A-Acp Transacylase, EC 2.3.1.85
   acyl carrier protein + Malonyl-CoA <=> CoA + Malonyl-[acyl-carrier protein]  (cytosol)
   Genes: SF148580_RS06345

Genes: SF148580_RS14390, SF148580_RS21375, SF148580_RS17065, SF148580_RS06360, SF148580_RS06340, SF148580_RS06345

Subsystem: Fatty acid oxidation